One subsystem of 725.21 (emmamglass/PATHGENN), a genome-scale metabolic model of Haemophilus influenzae biotype aegyptius: 10 reactions and 10 genes.
The model file names no subsystems; reactions are grouped by the subsystem or pathway that their identifiers have in BiGG, VMH, KEGG or MetaCyc, so a group may be only a fragment of its pathway.
The model names genes by KEGG entries, such as hif:HIBPF_15470. These are probably homologs, not this organism's own genes.

1. 3,4-Dihydroxy-2-butanone 4-phosphate synthase, EC 4.1.99.12
   D-Ribulose5-phosphate → Formate + 3-4-dihydroxy-2-butanone4-phosphate + H+  (cytosol)
   Genes: hif:HIBPF_15470

2. 5-amino-6-(D-ribitylamino)uracil butanedionetransferase, EC 2.5.1.78
   4--1-D-Ribitylamino-5-aminouracil + 3-4-dihydroxy-2-butanone4-phosphate → 6-7-Dimethyl-8--1-D-ribityllumazine + 2 H2O + Phosphate + H+  (cytosol)
   Genes: hif:HIBPF_08480

3. 6,7-Dimethyl-8-(1-D-ribityl)lumazine:6,7-dimethyl-8-(1-D-ribityl), EC 2.5.1.9
   H+ + 2 6-7-Dimethyl-8--1-D-ribityllumazine → Riboflavin + 4--1-D-Ribitylamino-5-aminouracil  (cytosol)
   Genes: hif:HIBPF_10140

4. ATP:riboflavin 5'-phosphotransferase, EC 2.7.1.26
   ATP + Riboflavin ⇌ ADP + FMN  (cytosol)
   Genes: hit:NTHI1136 or sbr:SY1_23010

5. Fmn Hydrolase, EC 3.1.3.-, 3.1.3.102, 3.1.3.2
   FMN + H2O → Phosphate + Riboflavin + H+  (cytosol)
   Genes: hip:CGSHiEE_00520

6. ATP:FMN adenylyltransferase, EC 2.7.7.2
   ATP + FMN → FAD + PPi  (cytosol)
   Genes: hit:NTHI1136 or sbr:SY1_23010

7. 5-amino-6-(5-phosphoribitylamino)uracil phosphatase, EC 3.1.3.-, 3.1.3.104
   5-Amino-6--5-phosphoribitylaminouracil + H2O → Phosphate + 4--1-D-Ribitylamino-5-aminouracil  (cytosol)
   Genes: tab:CIG75_05160 or fpd:CTM68_09610

8. GTP 7,8-8,9-dihydrolase (diphosphate-forming), EC 3.5.4.25
   3 H2O + GTP → 2,5-Diamino-6-(5'-phosphoribosylamino)-4-pyrimidineone + PPi + Formate + 3 H+  (cytosol)
   Genes: hin:HI0212

9. 2,5-Diamino-6-hydroxy-4-(5-phosphoribosylamino)-pyrimidine 2-aminohydrolase, EC 3.5.4.26
   H2O + H+ + 2,5-Diamino-6-(5'-phosphoribosylamino)-4-pyrimidineone → 5-Amino-6--5-phosphoribosylaminouracil + NH3  (cytosol)
   Genes: hif:HIBPF_13590

10. 5-Amino-6-(5-Phosphoribitylamino)Uracil:Nadp+ 1'-Oxidoreductase, EC 1.1.1.193
   NADP + 5-Amino-6--5-phosphoribitylaminouracil ⇌ NADPH + H+ + 5-Amino-6--5-phosphoribosylaminouracil  (cytosol)
   Genes: hif:HIBPF_13590

Subsystem: Riboflavin metabolism